Biosynthesis of type II polyketide products in Anaeromyxobacter dehalogenans (strain 2CP-C)
Subsystem of Path2Models BMID000000141578, a genome-scale metabolic model of Anaeromyxobacter dehalogenans (strain 2CP-C). It holds 1 reaction and 1 gene.
The model assigns no subsystems; reactions are grouped by the KEGG pathway of their KEGG reaction, so a group may be only a fragment of its pathway. Arrows are two-way because the pipeline did not curate directions.

1. FMNH2:NAD+ oxidoreductase (MNXR55427_i), EC 1.5.1.-, 1.5.1.29, 1.5.1.39, 1.5.1.41, 1.5.1.42
   2 H(+) + NADH(2-) + flavin mononucleotide ⇌ FMNH2 + NAD(+)  (intracellular)
   Genes: MetaCyc_GI2Z_3774_MONOMER